One subsystem of P1_B8 (Mvgnu/glyclact), a genome-scale metabolic model of an organism or community that the file does not name: 3 reactions and 3 genes.
The model file names no subsystems; reactions are grouped by the subsystem or pathway that their identifiers have in BiGG, VMH, KEGG or MetaCyc, so a group may be only a fragment of its pathway.

1. Acetyl-CoA synthase (propionate), EC 6.2.1.17
   ATP + CoA + Propionate (n-C3:0) -> AMP + Propanoyl-CoA + Diphosphate  (cytosol)
   Genes: MOOJMJEB_01951

2. Propionyl-CoA carboxylase, EC 6.4.1.3
   ATP + Bicarbonate + Propanoyl-CoA -> ADP + H+ + (S)-Methylmalonyl-CoA + Phosphate  (cytosol)
   Genes: MOOJMJEB_02346 or MOOJMJEB_02486

3. (S)-Methylmalonate semialdehyde:NAD+ oxidoreductase (CoA-propanoylating), EC 1.2.1.27
   CoA + (S)-Methylmalonate semialdehyde + NAD+ -> CO2 + NADH + Propanoyl-CoA  (cytosol)

Subsystem: Propanoate metabolism